One subsystem of AGORA2 Escherichia coli KTE166, a genome-scale metabolic model of Escherichia coli KTE166, version 2.01: 22 reactions and 20 genes.

1. S-Adenosyl-L-methionine:zymosterol C-methyltransferase
   S-Adenosyl-L-methionine + zymosterol ⇌ S-Adenosyl-L-homocysteine + Fecosterol + H+  (cytosol)
   Genes: WKI_RS08165 or WP_000816232.1

2. S-Adenosyl-L-methionine: Cycloartenol Methyltransferase
   S-Adenosyl-L-methionine + Cycloartenol ⇌ 24-Methylenecycloartanol + S-Adenosyl-L-homocysteine + H+  (cytosol)
   Genes: WKI_RS08165 or WP_000816232.1

3. S-Adenosyl-L-methionine:cytochrome-c-L-lysine N6-methyltransferase
   Protein N6,N6-dimethyl-L-lysine + S-Adenosyl-L-methionine ⇌ Protein N6,N6,N6-trimethyl-L-lysine + S-Adenosyl-L-homocysteine  (cytosol)
   Genes: WKI_RS10835

4. S-Adenosyl-L-methionine:calmodulin-L-lysine N6-methyltransferase
   S-Adenosyl-L-methionine + Calmodulin L-lysine ⇌ S-Adenosyl-L-homocysteine + Calmodulin N6-methyl-L-lysine + H+  (cytosol)
   Genes: WKI_RS10835

5. S-adenosyl-L-methionine:16-methoxy-2,3-dihydro-3-hydroxytabersonine N-methyltransferase
   16-Methoxy-2,3-dihydro-3-hydroxytabersonine + S-Adenosyl-L-methionine ⇌ S-Adenosyl-L-homocysteine + Deacetoxyvindoline + H+  (cytosol)
   Genes: WKI_RS21175 or WP_000805445.1

6. S-Adenosyl-L-methionine:5,7,4-trihydroxyflavone 4-O-methyltransferase
   S-Adenosyl-L-methionine + Apigenin ⇌ Acacetin + S-Adenosyl-L-homocysteine + H+  (cytosol)
   Genes: WKI_RS13590 or WP_000098911.1

7. hydroxycinnamoyl-CoA:anthocyanidin 3,5-diglucoside 5-O-glucoside-6-O-hydroxycinnamoyltransferase
   Caffeoyl-CoA + Pelargonidin 3,5-di-beta-D-glucoside ⇌ CoA + H+ + Pelargonidin 3-glucoside 5-caffeoylglucoside  (cytosol)
   Genes: WKI_RS03400

8. hydroxycinnamoyl-CoA:anthocyanidin 3,5-diglucoside 5-O-glucoside-6-O-hydroxycinnamoyltransferase
   Caffeoyl-CoA + Delphinidin 3,5-diglucoside ⇌ CoA + Delphinidin 3-glucoside 5-caffoyl-glucoside + H+  (cytosol)
   Genes: WKI_RS03400

9. hydroxycinnamoyl-CoA:anthocyanidin 3,5-diglucoside 5-O-glucoside-6-O-hydroxycinnamoyltransferase
   4-coumaroyl-CoA(4-) + Pelargonidin 3,5-di-beta-D-glucoside ⇌ Pelargonidin 3-O-beta-D-glucoside 5-O-(6-coumaroyl-beta-D-glucoside) + CoA  (cytosol)
   Genes: WKI_RS03400

10. hydroxycinnamoyl-CoA:anthocyanidin 3,5-diglucoside 5-O-glucoside-6-O-hydroxycinnamoyltransferase
   4-coumaroyl-CoA(4-) + Delphinidin 3,5-diglucoside ⇌ Delphinidin 3-O-beta-D-glucoside 5-O-(6-coumaroyl-beta-D-glucoside) + CoA  (cytosol)
   Genes: WKI_RS03400

11. hydroxycinnamoyl-CoA:anthocyanidin 3,5-diglucoside 5-O-glucoside-6-O-hydroxycinnamoyltransferase
   Caffeoyl-CoA + Cyanin ⇌ Cyanidin 3-glucoside 5-caffeoylglucoside + CoA + H+  (cytosol)
   Genes: WKI_RS03400

12. hydroxycinnamoyl-CoA:anthocyanidin 3,5-diglucoside 5-O-glucoside-6-O-hydroxycinnamoyltransferase
   4-coumaroyl-CoA(4-) + Cyanin ⇌ Cyanidin 3-O-beta-D-glucoside 5-O-(6-coumaroyl-beta-D-glucoside) + CoA  (cytosol)
   Genes: WKI_RS03400

13. Kievitone-hydrate hydro-lyase
   Kievitone hydrate ⇌ H2O + Kievitone  (cytosol)
   Genes: WKI_RS15745

14. 4-Methylumbelliferyl-acetate acylhydrolase
   4-Methylumbelliferyl acetate + H2O ⇌ Acetate + H+ + Hymecromone  (cytosol)
   Genes: WP_000801846.1 or WKI_RS19705

15. Malonyl-CoA:anthranilate N-malonyltransferase
   anthranilate + Malonyl-CoA ⇌ CoA + N-Malonylanthranilate  (cytosol)
   Genes: WKI_RS21025 or WP_001186650.1

16. (R)-mandelate:NAD+ 2-oxidoreductase
   NAD+ + (R)-Mandelate ⇌ Benzoylformate + H+ + NADH  (cytosol)
   Genes: WP_000799956.1 or WP_001289162.1 or WKI_RS04915

17. (R)-(+)-Citronellal:NAD+ Oxidoreductase
   H2O + NAD+ + (R)-(+)-Citronellal ⇌ Citronellate + 2 H+ + NADH  (cytosol)
   Genes: WP_000799956.1 or WKI_RS04915 or WP_001289162.1

18. (S)-(-)-Citronellal:NAD+ Oxidoreductase
   H2O + NAD+ + (S)-3,7-Dimethyloct-6-enal ⇌ Citronellate + 2 H+ + NADH  (cytosol)
   Genes: WP_000799956.1 or WKI_RS04915 or WP_001289162.1

19. thiomorpholine-3-carboxylate:NADP+ 5,6-oxidoreductase
   NADP+ + Thiomorpholine 3-carboxylate ⇌ 3,4-Dehydrothiomorpholine-3-carboxylate + H+ + NADPH  (cytosol)
   Genes: WP_001028096.1 or WKI_RS17285

20. thiomorpholine-3-carboxylate:NAD+ 5,6-oxidoreductase
   NAD+ + Thiomorpholine 3-carboxylate ⇌ 3,4-Dehydrothiomorpholine-3-carboxylate + H+ + NADH  (cytosol)
   Genes: WP_001028096.1 or WKI_RS17285

21. violaxanthin-neoxanthin isomerase (epoxide-opening)
   Violaxanthin ⇌ Neoxanthin  (cytosol)
   Genes: WKI_RS21825 or WKI_RS18235

22. violaxanthin-neoxanthin isomerase (epoxide-opening)
   9-cis-Neoxanthin ⇌ 9-cis-Violaxanthin  (cytosol)
   Genes: WKI_RS18235 or WKI_RS21825

Subsystem: Flavonoid, isoflavonoid, and polyphenol metabolism